One subsystem of Gut microbiome atlas model msp_0036, a genome-scale metabolic model of Bacteroides eggerthii (metagenomic species pangenome msp_0036): 6 reactions.
The model file names no subsystems; reactions are grouped by the subsystem or pathway that their identifiers have in BiGG, VMH, KEGG or MetaCyc, so a group may be only a fragment of its pathway.

reaction | equation | compartment | EC | gene rule | PMID
myo-Inositol 4-phosphate phosphahydrolase | H2O + Inositol 4-phosphate → Phosphate + H+ + L-Inositol | cytosol | 3.1.3.25 | - | -
ATP:5-dehydro-2-deoxy-D-gluconate 6-phosphotransferase | ATP + 5-Dehydro-2-deoxy-D-gluconate → ADP + DKHP | cytosol | 2.7.1.92 | - | -
1-Phosphatidyl-D-myo-inositol inositolphosphohydrolase | H2O + 1-Phosphatidyl-myo-inositol → Inositol 1-phosphate + 1,2-Diacyl-sn-glycerol | cytosol | 3.1.4.3, 4.6.1.13 | - | -
myo-Inositol 1-phosphate phosphahydrolase | H2O + Inositol 1-phosphate → Phosphate + H+ + L-Inositol | cytosol | 3.1.3.25 | - | -
ATP:1-Phosphatidyl-1D-myo-inositol 4-phosphotransferase | ATP + 1-Phosphatidyl-myo-inositol → ADP + Phosphatidylinositol 4-phosphate | cytosol | 2.7.1.67 | - | -
rxn12146 | 5-Deoxy glucuronic acid ⇌ DKH | cytosol | 5.3.1.- | - | -

Subsystem: Inositol phosphate metabolism